# Teichoic acid biosynthesis - Bacillus sp. A260
KEGG pathway baaz00552
Organism: Bacillus sp. A260 (Prokaryotes > Bacteria > Bacilli > Bacillus)
Genes are placed on KEGG's reference pathway by orthology. The organism may not use every step.
Only part of this genome's gene assignments is listed here.
Class: Metabolism > Glycan biosynthesis and metabolism

Reactions
di-trans,poly-cis-Undecaprenyl diphosphate => di-trans,poly-cis-Undecaprenyl phosphate. di-trans,poly-cis-Undecaprenyl diphosphate + H2O <=> di-trans,poly-cis-Undecaprenyl phosphate + Orthophosphate (R05627, EC 3.6.1.27). Catalysed by undecaprenyl-diphosphatase: GD442_12775.
D-Alanine + (DAG)1 (Glc)2 (GlcNAc)1 (Gro)2 (*)1 (P)2 => (Ala)1 (DAG)1 (Glc)2 (GlcNAc)1 (Gro)2 (*)1 (P)2. ATP + D-Alanine + G13185 <=> AMP + Diphosphate + G13186 (R12812, EC 6.1.1.13). Catalysed by D-alanine--poly(phosphoribitol) ligase subunit 1: dltA (GD442_06710); D-alanine transfer protein: dltD (GD442_06695), dltD (GD442_13325); D-alanine--poly(phosphoribitol) ligase subunit 2: dltC (GD442_06700).
D-Alanine + (DAG)1 (Gal)2 (Glc)1 (Gro)2 (*)1 (P)2 => (Ala)1 (DAG)1 (Gal)2 (Glc)1 (Gro)2 (*)1 (P)2. ATP + D-Alanine + G13192 <=> AMP + Diphosphate + G13193 (R12904, EC 6.1.1.13). Catalysed by D-alanine--poly(phosphoribitol) ligase subunit 1: dltA; D-alanine transfer protein: dltD; D-alanine--poly(phosphoribitol) ligase subunit 2: dltC.
D-Alanine + alpha-Glycosylated WTA => (Ala)1 (Glc)1 (GlcNAc)1 (Gro)2 (ManNAc)1 (*)1 (P)2 (PP-Und)1. ATP + D-Alanine + alpha-Glycosylated WTA <=> AMP + Diphosphate + G13180 (R12863, EC 6.1.1.13). Catalysed by D-alanine--poly(phosphoribitol) ligase subunit 1: dltA; D-alanine transfer protein: dltD; D-alanine--poly(phosphoribitol) ligase subunit 2: dltC.
D-Alanine + beta-Glycosylated WTA => (Ala)1 (Glc)1 (GlcNAc)1 (Gro)1 (ManNAc)1 (Rib-ol)2 (*)1 (P)3 (PP-Und)1. ATP + D-Alanine + beta-Glycosylated WTA <=> AMP + Diphosphate + G13171 (R12867, EC 6.1.1.13). Catalysed by D-alanine--poly(phosphoribitol) ligase subunit 1: dltA; D-alanine transfer protein: dltD; D-alanine--poly(phosphoribitol) ligase subunit 2: dltC.
D-Alanine + alpha-O-GlcNAcylated WTA => (Ala)1 (GlcNAc)2 (Gro)2 (ManNAc)1 (Rib-ol)1 (*)1 (P)3 (PP-Und)1. ATP + D-Alanine + alpha-O-GlcNAcylated WTA <=> AMP + Diphosphate + G13175 (R12871, EC 6.1.1.13). Catalysed by D-alanine--poly(phosphoribitol) ligase subunit 1: dltA; D-alanine transfer protein: dltD; D-alanine--poly(phosphoribitol) ligase subunit 2: dltC.
D-Alanine + beta-O-GlcNAcylated WTA => (Ala)1 (GlcNAc)2 (Gro)2 (ManNAc)1 (Rib-ol)1 (*)1 (P)3 (PP-Und)1. ATP + D-Alanine + beta-O-GlcNAcylated WTA <=> AMP + Diphosphate + G13177 (R12873, EC 6.1.1.13). Catalysed by D-alanine--poly(phosphoribitol) ligase subunit 1: dltA; D-alanine transfer protein: dltD; D-alanine--poly(phosphoribitol) ligase subunit 2: dltC.
D-Alanine + (GlcNAc)2 (Gro)2 (ManNAc)1 (Rib-ol)1 (*)1 (P)3 (PP-Und)1 => (Ala)1 (GlcNAc)2 (Gro)2 (ManNAc)1 (Rib-ol)1 (*)1 (P)3 (PP-Und)1. ATP + D-Alanine + G13178 <=> AMP + Diphosphate + G13179 (R12875, EC 6.1.1.13). Catalysed by D-alanine--poly(phosphoribitol) ligase subunit 1: dltA; D-alanine transfer protein: dltD; D-alanine--poly(phosphoribitol) ligase subunit 2: dltC.

Other genes on the map
GD442_25375: LytR family transcriptional regulator [K01005; EC 2.7.8.-]
GD442_25690: LytR family transcriptional regulator [K01005; EC 2.7.8.-]
